Pathway: Degradation of aromatic compounds - Dreissena polymorpha (zebra mussel)
KEGG pathway dpol01220
Organism: Dreissena polymorpha (zebra mussel) (Eukaryotes > Animals > other Protostomes > Mollusks)
Derived from the reference map by orthology, which does not show that the pathway is active here.
Class: Pathway map

Microorganisms are known to be capable of degrading diverse chemical substances including man-made chemicals in the environment that are mostly aromatic compounds. This diagram illustrates combination patterns of reaction modules for biodegradation of aromatic compounds, consisting of three main types of ring dihydroxylation modules, followed by meta- or ortho-cleavage modules, together with an optional preprocessing module for converting methyl group to carboxyl group on the aromatic ring.

Reactions
- epsilon-Caprolactone => 6-Hydroxyhexanoic acid. epsilon-Caprolactone + H2O <=> 6-Hydroxyhexanoic acid (R03751, EC 3.1.1.17). Catalysed by gluconolactonase: 127835166, 127836009, 127863109, 127863118.
- 1-Hydroxymethylnaphthalene => 1-Naphthaldehyde. 1-Hydroxymethylnaphthalene + NAD+ <=> 1-Naphthaldehyde + NADH + H+ (R06917, EC 1.1.1.1). Catalysed by S-(hydroxymethyl)glutathione dehydrogenase / alcohol dehydrogenase: 127868073.
- (2-Naphthyl)methanol => 2-Naphthaldehyde. (2-Naphthyl)methanol + NAD+ <=> 2-Naphthaldehyde + NADH + H+ (R06927, EC 1.1.1.1). Catalysed by S-(hydroxymethyl)glutathione dehydrogenase / alcohol dehydrogenase: 127868073.
